16bestgem Thalassiosira pseudonana: phospholipid desaturation
Organism: Thalassiosira pseudonana
3 reactions and 1 gene.

reaction | equation | compartment | EC | gene rule | PMID
RXN-1725 | 1-oleoyl-2-palmitoyl-phosphatidylglycerol + dioxygen + 2 a reduced ferredoxin [iron-sulfur] cluster + 2 H+ => 1-oleoyl-2-(3E)-hexadecenoyl-phosphatidylglycerol + 2 H2O + 2 an oxidized ferredoxin [iron-sulfur] cluster | cytosol | - | THAPSDRAFT_17362 | -
RXN-8318 | 1-linoleoyl-2-palmitoyl-phosphatidylglycerol + dioxygen + 2 a reduced ferredoxin [iron-sulfur] cluster + 2 H+ => 1-linoleoyl-2-(3E)-hexadecenoyl-phosphatidylglycerol + 2 H2O + 2 an oxidized ferredoxin [iron-sulfur] cluster | cytosol | - | THAPSDRAFT_17362 | -
RXN-8319 | 1-α-linolenoyl-2-palmitoyl-phosphatidylglycerol + dioxygen + 2 a reduced ferredoxin [iron-sulfur] cluster + 2 H+ => 1-α-linolenoyl-2-(3E)-hexadecenoyl-phosphatidylglycerol + 2 H2O + 2 an oxidized ferredoxin [iron-sulfur] cluster | cytosol | - | THAPSDRAFT_17362 | -